# Pentose and glucuronate interconversions - Pseudomonas sp. CCOS 191
KEGG pathway psec00040
Organism: Pseudomonas sp. CCOS 191 (Prokaryotes > Bacteria > other Gammaproteobacteria > Pseudomonas)
Derived from the reference map by orthology, which does not show that the pathway is active here.
Class: Metabolism > Carbohydrate metabolism

Reactions:
* UDP-glucose <=> UDP-glucuronate. UDP-glucose + H2O + 2 NAD+ <=> UDP-glucuronate + 2 NADH + 2 H+ (R00286, EC 1.1.1.22). Catalysed by UDPglucose 6-dehydrogenase: udg2 (CCOS191_2835), udg1 (CCOS191_0740).
* D-Xylulose <=> D-Xylulose 5-phosphate. ATP + D-Xylulose <=> ADP + D-Xylulose 5-phosphate (R01639, EC 2.7.1.17). Catalysed by xylulokinase: xylB (CCOS191_3169).
* D-Glucose 1-phosphate => UDP-glucose. UTP + D-Glucose 1-phosphate <=> Diphosphate + UDP-glucose (R00289, EC 2.7.7.9). Catalysed by UTP--glucose-1-phosphate uridylyltransferase: galU (CCOS191_2072).
* 2,5-Dioxopentanoate => 2-Oxoglutarate. 2,5-Dioxopentanoate + NADP+ + H2O <=> 2-Oxoglutarate + NADPH + H+ (R00264, EC 1.2.1.26). Catalysed by 2,5-dioxopentanoate dehydrogenase: aldH1 (CCOS191_2359), aldH2b (CCOS191_3998).
* D-Ribulose 5-phosphate <=> D-Xylulose 5-phosphate (R01529, EC 5.1.3.1). Catalysed by ribulose-phosphate 3-epimerase: rpe (CCOS191_4907).
* D-Ribulose 1-phosphate <=> Glycerone phosphate + Glycolaldehyde (R12696, EC 4.1.2.17). Catalysed by L-fuculose-phosphate aldolase: CCOS191_2462.
